A KEGG organism pathway
Organism: Streptomyces kanamyceticus (Prokaryotes > Bacteria > Actinomycetota > Streptomyces) (part 3 of 10)
Genes are placed on KEGG's reference pathway by orthology. The organism may not use every step.

Reaction sequence 26:
2. L-Glutamine <=> Carbamoyl phosphate. 2 ATP + L-Glutamine + HCO3- + H2O <=> 2 ADP + Orthophosphate + L-Glutamate + Carbamoyl phosphate (R00575, EC 6.3.5.5). Catalysed by carbamoyl-phosphate synthase large subunit: CP970_36450; carbamoyl-phosphate synthase small subunit: CP970_36445.
3. Carbamoyl phosphate <=> L-Citrulline. Carbamoyl phosphate + L-Ornithine <=> Orthophosphate + L-Citrulline (R01398, EC 2.1.3.3). Catalysed by ornithine carbamoyltransferase: CP970_05200, argF (CP970_10345).
4. L-Citrulline <=> N-(L-Arginino)succinate. ATP + L-Citrulline + L-Aspartate <=> AMP + Diphosphate + N-(L-Arginino)succinate (R01954, EC 6.3.4.5). Catalysed by argininosuccinate synthase: CP970_35940.
5. N-(L-Arginino)succinate <=> L-Arginine. N-(L-Arginino)succinate <=> Fumarate + L-Arginine (R01086, EC 4.3.2.1). Catalysed by argininosuccinate lyase: argH (CP970_35945).
6. L-Arginine <=> CO2 + Ammonia. L-Arginine + 2 H2O <=> L-Ornithine + CO2 + 2 Ammonia (R13308, EC 3.5.3.27). Catalysed by arginine dihydrolase: CP970_18575, CP970_31070.

Reaction sequence 27:
1. L-Glutamate <=> 4-Aminobutanoate. L-Glutamate <=> 4-Aminobutanoate + CO2 (R00261, EC 4.1.1.15). Catalysed by glutamate decarboxylase: CP970_00675.
2. 4-Aminobutanoate <=> Succinate semialdehyde. 4-Aminobutanoate + 2-Oxoglutarate <=> Succinate semialdehyde + L-Glutamate (R01648, EC 2.6.1.19). Catalysed by 4-aminobutyrate aminotransferase: CP970_01475, CP970_01790, CP970_07140; 4-aminobutyrate aminotransferase / (S)-3-amino-2-methylpropionate transaminase / 5-aminovalerate transaminase: gabT (CP970_11905). Alternatively: 4-Aminobutanoate + Pyruvate <=> Succinate semialdehyde + L-Alanine (R10178, EC 2.6.1.96). Catalysed by 4-aminobutyrate---pyruvate transaminase: CP970_41345.
3. Succinate semialdehyde <=> Succinate. Succinate semialdehyde + NAD+ + H2O <=> Succinate + NADH + H+ (R00713, EC 1.2.1.16). Catalysed by succinate-semialdehyde dehydrogenase / glutarate-semialdehyde dehydrogenase: CP970_03495, CP970_16965. Alternatively: Succinate semialdehyde + NADP+ + H2O <=> Succinate + NADPH + H+ (R00714, EC 1.2.1.16, 1.2.1.79). Catalysed by succinate-semialdehyde dehydrogenase / glutarate-semialdehyde dehydrogenase: CP970_03495, CP970_16965.

Reaction sequence 28:
1. L-Glutamate <=> N-Acetyl-L-glutamate. Acetyl-CoA + L-Glutamate <=> CoA + N-Acetyl-L-glutamate (R00259, EC 2.3.1.1). Catalysed by amino-acid N-acetyltransferase: CP970_19005; glutamate N-acetyltransferase / amino-acid N-acetyltransferase: argJ (CP970_01600), argJ (CP970_35900); N-acetylglutamate synthase: CP970_14960.
2. N-Acetyl-L-glutamate <=> N-Acetyl-L-glutamate 5-phosphate. ATP + N-Acetyl-L-glutamate <=> ADP + N-Acetyl-L-glutamate 5-phosphate (R02649, EC 2.7.2.8). Catalysed by acetylglutamate kinase: argB (CP970_35905).
3. N-Acetyl-L-glutamate 5-phosphate <=> N-Acetyl-L-glutamate 5-semialdehyde. N-Acetyl-L-glutamate 5-semialdehyde + Orthophosphate + NADP+ <=> N-Acetyl-L-glutamate 5-phosphate + NADPH + H+ (R03443, EC 1.2.1.38). Catalysed by N-acetyl-gamma-glutamyl-phosphate reductase: CP970_35895.
4. N-Acetyl-L-glutamate 5-semialdehyde <=> N-Acetylornithine. N-Acetylornithine + 2-Oxoglutarate <=> N-Acetyl-L-glutamate 5-semialdehyde + L-Glutamate (R02283, EC 2.6.1.11). Catalysed by acetylornithine/N-succinyldiaminopimelate aminotransferase: CP970_35910.
5. N-Acetylornithine <=> L-Ornithine. N-Acetylornithine + L-Glutamate <=> L-Ornithine + N-Acetyl-L-glutamate (R02282, EC 2.3.1.35). Catalysed by glutamate N-acetyltransferase / amino-acid N-acetyltransferase: argJ.

Reaction sequence 29:
1. IMP <=> Xanthosine 5'-phosphate. IMP + NAD+ + H2O <=> Xanthosine 5'-phosphate + NADH + H+ (R01130, EC 1.1.1.205). Catalysed by IMP dehydrogenase: CP970_17015, guaB (CP970_17020).
2. Xanthosine 5'-phosphate <=> GMP. ATP + Xanthosine 5'-phosphate + Ammonia <=> AMP + Diphosphate + GMP (R01230, EC 6.3.5.2). Catalysed by GMP synthase (glutamine-hydrolysing): CP970_16935. Alternatively: ATP + Xanthosine 5'-phosphate + L-Glutamine + H2O <=> AMP + Diphosphate + GMP + L-Glutamate (R01231, EC 6.3.5.2). Catalysed by GMP synthase (glutamine-hydrolysing): CP970_16935.
3. GMP <=> GDP. ATP + GMP <=> ADP + GDP (R00332, EC 2.7.4.8). Catalysed by guanylate kinase: CP970_36470.
4. GDP <=> GTP. ATP + GDP <=> ADP + GTP (R00330, EC 2.7.4.6). Catalysed by nucleoside-diphosphate kinase: CP970_28955.

Reaction sequence 30:
1. UMP <=> UDP. ATP + UMP <=> ADP + UDP (R00158, EC 2.7.4.22). Catalysed by uridylate kinase: CP970_12095.
2. UDP <=> UTP. ATP + UDP <=> ADP + UTP (R00156, EC 2.7.4.6). Catalysed by nucleoside-diphosphate kinase: CP970_28955.
3. UTP <=> CTP. ATP + UTP + Ammonia <=> ADP + Orthophosphate + CTP (R00571, EC 6.3.4.2). Catalysed by CTP synthase: CP970_34295. Alternatively: ATP + UTP + L-Glutamine + H2O <=> ADP + Orthophosphate + CTP + L-Glutamate (R00573, EC 6.3.4.2). Catalysed by CTP synthase: CP970_34295.
4. CTP <=> CDP. ATP + CDP <=> ADP + CTP (R00570, EC 2.7.4.6). Catalysed by nucleoside-diphosphate kinase: CP970_28955.

Reaction sequence 31:
1. L-Aspartate <=> 4-Phospho-L-aspartate. Reaction R00480 (CP970_20200), as in step 1 of reaction sequence 9.
2. 4-Phospho-L-aspartate <=> L-Aspartate 4-semialdehyde. Reaction R02291 (CP970_20195, CP970_28700), as in step 2 of reaction sequence 9.
3. L-Aspartate 4-semialdehyde <=> L-2,4-Diaminobutanoate. L-Glutamate + L-Aspartate 4-semialdehyde <=> 2-Oxoglutarate + L-2,4-Diaminobutanoate (R06977, EC 2.6.1.76). Catalysed by diaminobutyrate-2-oxoglutarate transaminase: CP970_11345, ectB (CP970_33770).
4. L-2,4-Diaminobutanoate <=> N(gamma)-Acetyldiaminobutyrate. L-2,4-Diaminobutanoate + Acetyl-CoA <=> N(gamma)-Acetyldiaminobutyrate + CoA (R06978, EC 2.3.1.178). Catalysed by L-2,4-diaminobutyric acid acetyltransferase: ectA (CP970_33775).
5. N(gamma)-Acetyldiaminobutyrate <=> Ectoine. N(gamma)-Acetyldiaminobutyrate <=> H2O + Ectoine (R06979, EC 4.2.1.108). Catalysed by L-ectoine synthase: CP970_33765.

Reaction sequence 32:
1. Pantothenate <=> D-4'-Phosphopantothenate. ATP + Pantothenate <=> ADP + D-4'-Phosphopantothenate (R03018, EC 2.7.1.33). Catalysed by type I pantothenate kinase: CP970_17165; type III pantothenate kinase: CP970_19030.
2. D-4'-Phosphopantothenate <=> (R)-4'-Phosphopantothenoyl-L-cysteine. CTP + D-4'-Phosphopantothenate + L-Cysteine <=> CMP + Diphosphate + (R)-4'-Phosphopantothenoyl-L-cysteine (R04231, EC 6.3.2.5). Catalysed by phosphopantothenoylcysteine decarboxylase / phosphopantothenate---cysteine ligase: coaBC (CP970_36480).
3. (R)-4'-Phosphopantothenoyl-L-cysteine <=> Pantetheine 4'-phosphate. (R)-4'-Phosphopantothenoyl-L-cysteine <=> Pantetheine 4'-phosphate + CO2 (R03269, EC 4.1.1.36). Catalysed by phosphopantothenoylcysteine decarboxylase / phosphopantothenate---cysteine ligase: coaBC.
4. Pantetheine 4'-phosphate <=> Dephospho-CoA. ATP + Pantetheine 4'-phosphate <=> Diphosphate + Dephospho-CoA (R03035, EC 2.7.7.3). Catalysed by pantetheine-phosphate adenylyltransferase: CP970_12315.
5. Dephospho-CoA <=> CoA. ATP + Dephospho-CoA <=> ADP + CoA (R00130, EC 2.7.1.24). Catalysed by dephospho-CoA kinase: CP970_32835.

Reaction sequence 33:
1. Pimeloyl-[acyl-carrier protein] <=> 8-Amino-7-oxononanoate. Pimeloyl-[acyl-carrier protein] + L-Alanine <=> 8-Amino-7-oxononanoate + Acyl-carrier protein + CO2 (R10124, EC 2.3.1.47). Catalysed by 8-amino-7-oxononanoate synthase: CP970_40965.
2. New starting compound: Pimeloyl-CoA <=> 8-Amino-7-oxononanoate. Pimeloyl-CoA + L-Alanine <=> 8-Amino-7-oxononanoate + CoA + CO2 (R03210, EC 2.3.1.47). Catalysed by 8-amino-7-oxononanoate synthase: CP970_40965.
3. 8-Amino-7-oxononanoate <=> 7,8-Diaminononanoate. S-Adenosyl-L-methionine + 8-Amino-7-oxononanoate <=> S-Adenosyl-4-methylthio-2-oxobutanoate + 7,8-Diaminononanoate (R03231, EC 2.6.1.62). Catalysed by adenosylmethionine---8-amino-7-oxononanoate aminotransferase: CP970_40955.
4. 7,8-Diaminononanoate <=> Dethiobiotin. ATP + 7,8-Diaminononanoate + CO2 <=> ADP + Orthophosphate + Dethiobiotin (R03182, EC 6.3.3.3). Catalysed by dethiobiotin synthetase: bioD (CP970_40950).
5. Dethiobiotin <=> Biotin. Dethiobiotin + Sulfur donor + 2 S-Adenosyl-L-methionine + 2 e- + 2 H+ <=> Biotin + 2 L-Methionine + 2 5'-Deoxyadenosine (R01078, EC 2.8.1.6). Catalysed by biotin synthase: bioB (CP970_40960).

Reaction sequence 34:
1. Sulfate <=> Adenylyl sulfate. ATP + Sulfate <=> Diphosphate + Adenylyl sulfate (R00529, EC 2.7.7.4). Catalysed by sulfate adenylyltransferase subunit 1: CP970_09300; sulfate adenylyltransferase subunit 2: cysD (CP970_09295).
2. Adenylyl sulfate <=> 3'-Phosphoadenylyl sulfate. ATP + Adenylyl sulfate <=> ADP + 3'-Phosphoadenylyl sulfate (R00509, EC 2.7.1.25). Catalysed by adenylylsulfate kinase: cysC (CP970_09290).
3. 3'-Phosphoadenylyl sulfate <=> Sulfite. Thioredoxin + 3'-Phosphoadenylyl sulfate <=> Thioredoxin disulfide + Sulfite + Adenosine 3',5'-bisphosphate (R02021, EC 1.8.4.8). Catalysed by phosphoadenosine phosphosulfate reductase: CP970_09285.
4. Sulfite <=> Hydrogen sulfide. Hydrogen sulfide + 3 NADP+ + 3 H2O <=> Sulfite + 3 NADPH + 3 H+ (R00858, EC 1.8.1.2). Catalysed by anaerobic sulfite reductase subunit B: CP970_03600. Alternatively: Hydrogen sulfide + 6 Oxidized ferredoxin + 3 H2O <=> Sulfite + 6 Reduced ferredoxin + 6 H+ (R00859, EC 1.8.7.1). Catalysed by sulfite reductase (ferredoxin): CP970_09275.

Reaction sequence 35:
1. L-Methionine <=> S-Adenosyl-L-methionine. Orthophosphate + Diphosphate + S-Adenosyl-L-methionine <=> ATP + L-Methionine + H2O (R00177, EC 2.5.1.6). Catalysed by S-adenosylmethionine synthetase: CP970_36485.
2. S-Adenosyl-L-methionine <=> S-Adenosyl-L-homocysteine. S-Adenosyl-L-methionine + DNA cytosine <=> S-Adenosyl-L-homocysteine + 5-Methylcytosine in DNA (R04858, EC 2.1.1.37). Catalysed by DNA (cytosine-5)-methyltransferase 1: CP970_13800.
3. S-Adenosyl-L-homocysteine <=> L-Homocysteine. S-Adenosyl-L-homocysteine + H2O <=> Adenosine + L-Homocysteine (R00192, EC 3.13.2.1). Catalysed by adenosylhomocysteinase: CP970_26450.
4. L-Serine + L-Homocysteine <=> L-Cystathionine. L-Serine + L-Homocysteine <=> L-Cystathionine + H2O (R01290, EC 4.2.1.22). Catalysed by cystathionine beta-synthase: CP970_25990.

Reaction sequence 36:
1. IMP <=> N6-(1,2-Dicarboxyethyl)-AMP. GTP + IMP + L-Aspartate <=> GDP + Orthophosphate + N6-(1,2-Dicarboxyethyl)-AMP (R01135, EC 6.3.4.4). Catalysed by adenylosuccinate synthase: CP970_20300.
2. N6-(1,2-Dicarboxyethyl)-AMP <=> AMP. N6-(1,2-Dicarboxyethyl)-AMP <=> Fumarate + AMP (R01083, EC 4.3.2.2). Catalysed by adenylosuccinate lyase: CP970_40875.
3. AMP <=> ADP. ATP + AMP <=> 2 ADP (R00127, EC 2.7.4.3). Catalysed by adenylate kinase: CP970_17250.
4. ADP <=> ATP. ATP + NDP <=> ADP + Nucleoside triphosphate (R00331, EC 2.7.4.6). Catalysed by nucleoside-diphosphate kinase: CP970_28955.

Reaction sequence 37:
1. Glycine + Lipoylprotein <=> [Protein]-S8-aminomethyldihydrolipoyllysine + CO2 (R03425, EC 1.4.4.2). Catalysed by glycine cleavage system P protein (glycine dehydrogenase): gcvP (CP970_37305); glycine cleavage system P protein (glycine dehydrogenase) subunit 1: CP970_00180; glycine cleavage system P protein (glycine dehydrogenase) subunit 2: CP970_00175.
2. [Protein]-S8-aminomethyldihydrolipoyllysine + Tetrahydrofolate <=> Dihydrolipoylprotein + 5,10-Methylenetetrahydrofolate + Ammonia (R04125, EC 2.1.2.10). Catalysed by glycine cleavage system T protein (aminomethyltransferase): gcvT (CP970_12975).
3. Dihydrolipoylprotein <=> Lipoylprotein. Dihydrolipoylprotein + NAD+ <=> Lipoylprotein + NADH + H+ (R03815, EC 1.8.1.4). Catalysed by dihydrolipoyl dehydrogenase: lpdA.
4. From the substrate of step 2: Glycine + Tetrahydrofolate <=> Ammonia + 5,10-Methylenetetrahydrofolate. Glycine + Tetrahydrofolate + NAD+ <=> 5,10-Methylenetetrahydrofolate + Ammonia + CO2 + NADH + H+ (R01221, EC 1.4.1.27). Catalysed by glycine cleavage system P protein (glycine dehydrogenase): gcvP; glycine cleavage system P protein (glycine dehydrogenase) subunit 1: CP970_00180; glycine cleavage system P protein (glycine dehydrogenase) subunit 2: CP970_00175; dihydrolipoyl dehydrogenase: lpdA; glycine cleavage system T protein (aminomethyltransferase): gcvT; glycine cleavage system H protein: gcvH (CP970_12980).

Reaction sequence 38:
1. D-Galactose <=> alpha-D-Galactose (R10619, EC 5.1.3.3). Catalysed by aldose 1-epimerase: CP970_20380, CP970_30130.
2. alpha-D-Galactose <=> alpha-D-Galactose 1-phosphate. ATP + alpha-D-Galactose <=> ADP + alpha-D-Galactose 1-phosphate (R01092, EC 2.7.1.6). Catalysed by galactokinase: galK (CP970_25665).
3. alpha-D-Galactose 1-phosphate + UDP-glucose <=> UDP-alpha-D-galactose + D-Glucose 1-phosphate. UDP-glucose + alpha-D-Galactose 1-phosphate <=> D-Glucose 1-phosphate + UDP-alpha-D-galactose (R00955, EC 2.7.7.12). Catalysed by UDPglucose--hexose-1-phosphate uridylyltransferase: galT (CP970_25655).
4. UDP-alpha-D-galactose <=> UDP-glucose. UDP-glucose <=> UDP-alpha-D-galactose (R00291, EC 5.1.3.2). Catalysed by UDP-glucose 4-epimerase: galE (CP970_04445), CP970_18765, galE (CP970_25660), galE (CP970_26730), CP970_39505, galE (CP970_39510).

Reaction sequence 39:
1. 3-Methyl-2-oxobutanoic acid + Acetyl-CoA <=> alpha-Isopropylmalate. alpha-Isopropylmalate + CoA <=> Acetyl-CoA + 3-Methyl-2-oxobutanoic acid + H2O (R01213, EC 2.3.3.13). Catalysed by 2-isopropylmalate synthase: CP970_12575, leuA (CP970_29370).
2. alpha-Isopropylmalate => (2R,3S)-3-Isopropylmalate. alpha-Isopropylmalate <=> 2-Isopropylmaleate + H2O (R03968, EC 4.2.1.33). Catalysed by 3-isopropylmalate/(R)-2-methylmalate dehydratase large subunit: leuC (CP970_12410); 3-isopropylmalate/(R)-2-methylmalate dehydratase small subunit: leuD (CP970_12405). Then: (2R,3S)-3-Isopropylmalate <=> 2-Isopropylmaleate + H2O (R04001, EC 4.2.1.33). Catalysed by 3-isopropylmalate/(R)-2-methylmalate dehydratase large subunit: leuC; 3-isopropylmalate/(R)-2-methylmalate dehydratase small subunit: leuD.
3. (2R,3S)-3-Isopropylmalate <=> 4-Methyl-2-oxopentanoate. (2R,3S)-3-Isopropylmalate + NAD+ <=> (2S)-2-Isopropyl-3-oxosuccinate + NADH + H+ (R04426, EC 1.1.1.85). Catalysed by 3-isopropylmalate dehydrogenase: CP970_12625. Then: 4-Methyl-2-oxopentanoate + CO2 <=> (2S)-2-Isopropyl-3-oxosuccinate (R01652). Non-enzymatic.

Reaction sequence 40:
1. Octanoyl-[acp] <=> [Lipoyl-carrier protein E2]-N6-octanoyl-L-lysine. Octanoyl-[acp] + Lipoyl-carrier protein E2 <=> [Lipoyl-carrier protein E2]-N6-octanoyl-L-lysine + Acyl-carrier protein (R12427, EC 2.3.1.181). Catalysed by lipoyl(octanoyl) transferase: lipB (CP970_03935), lipB (CP970_31665).
2. [Lipoyl-carrier protein E2]-N6-octanoyl-L-lysine <=> Enzyme N6-(dihydrolipoyl)lysine. [Lipoyl-carrier protein E2]-N6-octanoyl-L-lysine + [Fe-S] cluster scaffold protein carrying a [4Fe-4S]2+ cluster + 2 S-Adenosyl-L-methionine + 2 Reduced [2Fe-2S] ferredoxin + 8 H+ <=> Enzyme N6-(dihydrolipoyl)lysine + [Fe-S] cluster scaffold protein + 2 Hydrogen sulfide + 4 Fe2+ + 2 L-Methionine + 2 5'-Deoxyadenosine + 2 Oxidized [2Fe-2S] ferredoxin (R12423, EC 2.8.1.8). Catalysed by lipoyl synthase: CP970_31660.
3. From the substrate of step 1: Octanoyl-[acp] <=> [Glycine cleavage system H]-N6-octanoyl-L-lysine. Octanoyl-[acp] + Glycine cleavage system H <=> [Glycine cleavage system H]-N6-octanoyl-L-lysine + Acyl-carrier protein (R12428, EC 2.3.1.181). Catalysed by lipoyl(octanoyl) transferase: lipB.
4. [Glycine cleavage system H]-N6-octanoyl-L-lysine <=> Dihydrolipoylprotein. [Glycine cleavage system H]-N6-octanoyl-L-lysine + [Fe-S] cluster scaffold protein carrying a [4Fe-4S]2+ cluster + 2 S-Adenosyl-L-methionine + 2 Reduced [2Fe-2S] ferredoxin + 8 H+ <=> Dihydrolipoylprotein + [Fe-S] cluster scaffold protein + 2 Hydrogen sulfide + 4 Fe2+ + 2 L-Methionine + 2 5'-Deoxyadenosine + 2 Oxidized [2Fe-2S] ferredoxin (R12424, EC 2.8.1.8). Catalysed by lipoyl synthase: CP970_31660.

Reaction sequence 41:
1. L-Ornithine <=> L-Glutamate 5-semialdehyde. L-Ornithine + 2-Oxoglutarate <=> L-Glutamate 5-semialdehyde + L-Glutamate (R00667, EC 2.6.1.13). Catalysed by ornithine--oxo-acid transaminase: CP970_04360, rocD (CP970_16585).
2. L-Glutamate 5-semialdehyde <=> (S)-1-Pyrroline-5-carboxylate. L-Glutamate 5-semialdehyde <=> (S)-1-Pyrroline-5-carboxylate + H2O (R03314). Non-enzymatic.
3. (S)-1-Pyrroline-5-carboxylate <=> L-Proline. L-Proline + NAD+ <=> (S)-1-Pyrroline-5-carboxylate + NADH + H+ (R01248, EC 1.5.1.2). Catalysed by pyrroline-5-carboxylate reductase: proC (CP970_18840). Alternatively: L-Proline + NADP+ <=> (S)-1-Pyrroline-5-carboxylate + NADPH + H+ (R01251, EC 1.5.1.2). Catalysed by pyrroline-5-carboxylate reductase: proC.
4. L-Proline <=> (S)-1-Pyrroline-5-carboxylate. L-Proline + Quinone <=> (S)-1-Pyrroline-5-carboxylate + Hydroquinone (R01253, EC 1.5.5.2). Catalysed by proline dehydrogenase: CP970_12700.

Reaction sequence 42:
1. 3-Phospho-D-glycerate <=> 3-Phosphonooxypyruvate. 3-Phospho-D-glycerate + NAD+ <=> 3-Phosphonooxypyruvate + NADH + H+ (R01513, EC 1.1.1.95). Catalysed by D-3-phosphoglycerate dehydrogenase / 2-oxoglutarate reductase: CP970_12735, CP970_39145.
2. 3-Phosphonooxypyruvate <=> O-Phospho-L-serine. O-Phospho-L-serine + 2-Oxoglutarate <=> 3-Phosphonooxypyruvate + L-Glutamate (R04173, EC 2.6.1.52). Catalysed by phosphoserine aminotransferase: serC (CP970_24290).
3. O-Phospho-L-serine <=> L-Serine. O-Phospho-L-serine + H2O <=> L-Serine + Orthophosphate (R00582, EC 3.1.3.3). Catalysed by phosphoserine phosphatase: CP970_21640, serB (CP970_34100).

Reaction sequence 43:
1. Dimethylallyl diphosphate + Isopentenyl diphosphate <=> Geranyl diphosphate. Dimethylallyl diphosphate + Isopentenyl diphosphate <=> Diphosphate + Geranyl diphosphate (R01658, EC 2.5.1.1). Catalysed by geranylgeranyl diphosphate synthase, type I: CP970_04390, CP970_14260, CP970_43785.
2. Geranyl diphosphate + Isopentenyl diphosphate <=> trans,trans-Farnesyl diphosphate. Geranyl diphosphate + Isopentenyl diphosphate <=> Diphosphate + trans,trans-Farnesyl diphosphate (R02003, EC 2.5.1.10). Catalysed by geranylgeranyl diphosphate synthase, type I: CP970_04390, CP970_14260, CP970_43785.
3. trans,trans-Farnesyl diphosphate + Isopentenyl diphosphate <=> Geranylgeranyl diphosphate. trans,trans-Farnesyl diphosphate + Isopentenyl diphosphate <=> Diphosphate + Geranylgeranyl diphosphate (R02061, EC 2.5.1.29). Catalysed by geranylgeranyl diphosphate synthase, type I: CP970_04390, CP970_14260, CP970_43785.

Reaction sequence 44:
1. L-Arginine <=> L-Ornithine. L-Arginine + H2O <=> L-Ornithine + Urea (R00551, EC 3.5.3.1). Catalysed by arginase: CP970_06360. Alternatively: Reaction R13308 (CP970_18575, CP970_31070), as in step 6 of reaction sequence 26.
2. L-Ornithine <=> Putrescine. L-Ornithine <=> Putrescine + CO2 (R00670, EC 4.1.1.17). Catalysed by ornithine decarboxylase: CP970_39235.

Reaction sequence 45:
1. L-Glutamate <=> L-Glutamyl 5-phosphate. ATP + L-Glutamate <=> ADP + L-Glutamyl 5-phosphate (R00239, EC 2.7.2.11). Catalysed by glutamate 5-kinase: CP970_29040.
2. L-Glutamyl 5-phosphate <=> L-Glutamate 5-semialdehyde. L-Glutamate 5-semialdehyde + Orthophosphate + NADP+ <=> L-Glutamyl 5-phosphate + NADPH + H+ (R03313, EC 1.2.1.41). Catalysed by glutamate-5-semialdehyde dehydrogenase: CP970_29050.
3. L-Glutamate 5-semialdehyde <=> (S)-1-Pyrroline-5-carboxylate. L-Glutamate 5-semialdehyde <=> (S)-1-Pyrroline-5-carboxylate + H2O (R03314). Non-enzymatic.
4. (S)-1-Pyrroline-5-carboxylate <=> L-Proline. Reaction R01251 (proC), as in step 3 of reaction sequence 41.

Reaction sequence 46:
1. Propanoyl-CoA <=> (S)-Methylmalonyl-CoA. ATP + Propanoyl-CoA + HCO3- <=> ADP + Orthophosphate + (S)-Methylmalonyl-CoA (R01859, EC 6.4.1.3). Catalysed by acetyl-CoA/propionyl-CoA/long-chain acyl-CoA carboxylase, biotin carboxylase, biotin carboxyl carrier protein: CP970_16000; propionyl-CoA/long-chain acyl-CoA carboxylase carboxyl transferase subunit: CP970_15980; acyl-CoA carboxylase epsilon subunit: CP970_15985.
2. (S)-Methylmalonyl-CoA <=> (R)-Methylmalonyl-CoA. (R)-Methylmalonyl-CoA <=> (S)-Methylmalonyl-CoA (R02765, EC 5.1.99.1). Catalysed by methylmalonyl-CoA/ethylmalonyl-CoA epimerase: mce (CP970_13520).
3. (R)-Methylmalonyl-CoA <=> Succinyl-CoA (R00833, EC 5.4.99.2). Catalysed by methylmalonyl-CoA mutase: CP970_40850, CP970_40855; methylmalonyl-CoA mutase, N-terminal domain: CP970_16355.

Reaction sequence 47:
1. Nitrate <=> Nitrite. Nitrite + Acceptor + H2O <=> Nitrate + Reduced acceptor (R00798, EC 1.7.99.-). Catalysed by assimilatory nitrate reductase electron transfer subunit: CP970_29770; nitrate reductase / nitrite oxidoreductase, alpha subunit: CP970_05735, CP970_13215, CP970_14675; nitrate reductase / nitrite oxidoreductase, beta subunit: narH (CP970_05740), narH (CP970_13220), narH (CP970_14680); nitrate reductase gamma subunit: narI (CP970_05750), narI (CP970_13230), narI (CP970_14690). Alternatively: Nitrate + Hydroquinone <=> Nitrite + Quinone + H2O (R09497, EC 1.7.5.1). Catalysed by nitrate reductase / nitrite oxidoreductase, alpha subunit: CP970_05735, CP970_13215, CP970_14675; nitrate reductase / nitrite oxidoreductase, beta subunit: narH; nitrate reductase gamma subunit: narI.
2. Nitrite <=> Ammonia. Ammonia + 3 NAD+ + 2 H2O <=> Nitrite + 3 NADH + 3 H+ (R00787, EC 1.7.1.15). Catalysed by nitrite reductase (NADH) large subunit: CP970_25330, CP970_29765; nitrite reductase (NADH) small subunit: CP970_29760.

Reaction sequence 48:
1. Pyruvate + Thiamin diphosphate => 2-(alpha-Hydroxyethyl)thiamine diphosphate. Pyruvate + Thiamin diphosphate <=> 2-(alpha-Hydroxyethyl)thiamine diphosphate + CO2 (R00014, EC 1.2.4.1, 2.2.1.6). Catalysed by pyruvate dehydrogenase E1 component: aceE (CP970_30250), aceE (CP970_31730), aceE (CP970_38295); acetolactate synthase I/II/III large subunit: CP970_12750, CP970_28010, CP970_35055, CP970_35260; acetolactate synthase I/III small subunit: ilvN.
2. 2-(alpha-Hydroxyethyl)thiamine diphosphate + Enzyme N6-(lipoyl)lysine <=> [Dihydrolipoyllysine-residue acetyltransferase] S-acetyldihydrolipoyllysine + Thiamin diphosphate (R03270, EC 1.2.4.1). Catalysed by pyruvate dehydrogenase E1 component: aceE.
3. [Dihydrolipoyllysine-residue acetyltransferase] S-acetyldihydrolipoyllysine => Acetyl-CoA + Enzyme N6-(dihydrolipoyl)lysine. Acetyl-CoA + Enzyme N6-(dihydrolipoyl)lysine <=> CoA + [Dihydrolipoyllysine-residue acetyltransferase] S-acetyldihydrolipoyllysine (R02569, EC 2.3.1.12). Catalysed by pyruvate dehydrogenase E2 component (dihydrolipoyllysine-residue acetyltransferase): sucB (CP970_31740), CP970_33005.
- Alternative to steps 1-3: Pyruvate <=> Acetyl-CoA. Pyruvate + CoA + NAD+ <=> Acetyl-CoA + CO2 + NADH + H+ (R00209, EC 1.2.1.104). Catalysed by pyruvate dehydrogenase E1 component: aceE; dihydrolipoyl dehydrogenase: lpdA; pyruvate dehydrogenase E2 component (dihydrolipoyllysine-residue acetyltransferase): sucB, CP970_33005. Alternatively: 2 Reduced ferredoxin + Acetyl-CoA + CO2 + 2 H+ <=> 2 Oxidized ferredoxin + Pyruvate + CoA (R01196, EC 1.2.7.11). Catalysed by 2-oxoglutarate/2-oxoacid ferredoxin oxidoreductase subunit alpha: CP970_17690; 2-oxoglutarate/2-oxoacid ferredoxin oxidoreductase subunit beta: CP970_17695.
4. Enzyme N6-(dihydrolipoyl)lysine <=> Enzyme N6-(lipoyl)lysine. Reaction R07618 (lpdA), as in step 6 of reaction sequence 2.

Reaction sequence 49:
1. Phosphatidate <=> CDP-diacylglycerol. CTP + Phosphatidate <=> Diphosphate + CDP-diacylglycerol (R01799, EC 2.7.7.41). Catalysed by phosphatidate cytidylyltransferase: CP970_12085, CP970_12660.
2. CDP-diacylglycerol <=> Phosphatidylserine. CDP-diacylglycerol + L-Serine <=> CMP + Phosphatidylserine (R01800, EC 2.7.8.8). Catalysed by CDP-diacylglycerol---serine O-phosphatidyltransferase: pssA (CP970_06770).
3. Phosphatidylserine <=> Phosphatidylethanolamine. Phosphatidylserine <=> Phosphatidylethanolamine + CO2 (R02055, EC 4.1.1.65). Catalysed by phosphatidylserine decarboxylase: CP970_06765.

Reaction sequence 50:
1. D-Fructose 6-phosphate <=> D-Mannose 6-phosphate. D-Mannose 6-phosphate <=> D-Fructose 6-phosphate (R00772, EC 5.3.1.8). Catalysed by mannose-6-phosphate isomerase: manA (CP970_26435).
2. D-Mannose 6-phosphate <=> D-Mannose 1-phosphate (R01818, EC 5.4.2.8). Catalysed by phosphomannomutase: CP970_16040, CP970_26420; mannose-1-phosphate guanylyltransferase / phosphomannomutase: CP970_37255.
3. D-Mannose 1-phosphate <=> GDP-mannose. GTP + D-Mannose 1-phosphate <=> Diphosphate + GDP-mannose (R00885, EC 2.7.7.13). Catalysed by mannose-1-phosphate guanylyltransferase: CP970_26355; mannose-1-phosphate guanylyltransferase / phosphomannomutase: CP970_37255.

Reaction sequence 51:
1. Acetyl-CoA <=> Acetyl phosphate. Acetyl-CoA + Orthophosphate <=> CoA + Acetyl phosphate (R00230, EC 2.3.1.8). Catalysed by phosphate acetyltransferase: CP970_13340.
2. Acetyl phosphate <=> Acetate. ATP + Acetate <=> ADP + Acetyl phosphate (R00315, EC 2.7.2.1). Catalysed by acetate kinase: CP970_13345.

Reaction sequence 52 (genes listed for only part of it):
1. Acetyl-CoA <=> Pyruvate. Reaction R01196 (CP970_17690, CP970_17695), as in the alternative to steps 1-3 of reaction sequence 48.
2. Pyruvate <=> Phosphoenolpyruvate. ATP + Pyruvate + Orthophosphate <=> AMP + Phosphoenolpyruvate + Diphosphate (R00206, EC 2.7.9.1). Catalysed by pyruvate, orthophosphate dikinase: CP970_29700.
3. Phosphoenolpyruvate <=> Oxaloacetate. Orthophosphate + Oxaloacetate <=> H2O + Phosphoenolpyruvate + CO2 (R00345, EC 4.1.1.31). Catalysed by phosphoenolpyruvate carboxylase: CP970_25710.
4. Oxaloacetate <=> (S)-Malate. Reaction R00342 (CP970_16700), as in step 10 of reaction sequence 2.
5. (S)-Malate <=> Fumarate. Reaction R01082 (CP970_15380, CP970_15390), as in step 9 of reaction sequence 2.
6. Fumarate <=> Succinate. Reaction R02164 (CP970_03040, CP970_15130, CP970_16455, CP970_03035, CP970_15135, CP970_16460, CP970_03045, sdhC, CP970_16450), as in step 8 of reaction sequence 2.
7. Succinate <=> Succinyl-CoA. Reaction R00405 (sucD, CP970_05375, CP970_16770), as in step 7 of reaction sequence 2.
8. Succinyl-CoA <=> 2-Oxoglutarate. Reaction R01197 (CP970_17690, CP970_17695), as in the alternative to steps 4-5 of reaction sequence 2.
9. 2-Oxoglutarate <=> Isocitrate. Reaction R00267 (CP970_35840), as in step 3 of reaction sequence 2.
10. Isocitrate <=> cis-Aconitate. Reaction R01900 (acnA), as in step 2 of reaction sequence 2.
11. cis-Aconitate <=> Citrate. Reaction R01325 (acnA), as in step 2 of reaction sequence 2.
12. Citrate <=> (3S)-Citryl-CoA. Reaction R01322. No gene is listed for this step.
13. (3S)-Citryl-CoA <=> Oxaloacetate + Acetyl-CoA. Reaction R00354. No gene is listed for this step.

Reaction sequence 53 (genes listed for only part of it):
1. GTP <=> Formamidopyrimidine nucleoside triphosphate. GTP + H2O <=> Formamidopyrimidine nucleoside triphosphate (R00428, EC 3.5.4.16). Catalysed by GTP cyclohydrolase IA: folE (CP970_19170).
2. Formamidopyrimidine nucleoside triphosphate <=> 2,5-Diaminopyrimidine nucleoside triphosphate. Formamidopyrimidine nucleoside triphosphate + H2O <=> 2,5-Diaminopyrimidine nucleoside triphosphate + Formate (R05046, EC 3.5.4.16). Catalysed by GTP cyclohydrolase IA: folE.
3. 2,5-Diaminopyrimidine nucleoside triphosphate <=> 2,5-Diamino-6-(5'-triphosphoryl-3',4'-trihydroxy-2'-oxopentyl)-amino-4-oxopyrimidine (R05048, EC 3.5.4.16). Catalysed by GTP cyclohydrolase IA: folE.
4. 2,5-Diamino-6-(5'-triphosphoryl-3',4'-trihydroxy-2'-oxopentyl)-amino-4-oxopyrimidine <=> 7,8-Dihydroneopterin 3'-triphosphate. 7,8-Dihydroneopterin 3'-triphosphate + H2O <=> 2,5-Diamino-6-(5'-triphosphoryl-3',4'-trihydroxy-2'-oxopentyl)-amino-4-oxopyrimidine (R04639, EC 3.5.4.16). Catalysed by GTP cyclohydrolase IA: folE.
5. 7,8-Dihydroneopterin 3'-triphosphate <=> Dihydroneopterin phosphate. Reaction R04638. No gene is listed for this step.
6. Dihydroneopterin phosphate <=> 7,8-Dihydroneopterin. Reaction R04621. No gene is listed for this step.
- Alternative to steps 5-6: 7,8-Dihydroneopterin 3'-triphosphate <=> 7,8-Dihydroneopterin. 7,8-Dihydroneopterin 3'-triphosphate + 3 H2O <=> 7,8-Dihydroneopterin + 3 Orthophosphate (R04620, EC 3.1.3.1). Catalysed by alkaline phosphatase D: CP970_31035, CP970_32350, CP970_40780.
7. 7,8-Dihydroneopterin <=> 6-(Hydroxymethyl)-7,8-dihydropterin. 7,8-Dihydroneopterin <=> Glycolaldehyde + 6-(Hydroxymethyl)-7,8-dihydropterin (R03504, EC 4.1.2.25). Catalysed by 7,8-dihydroneopterin aldolase/epimerase/oxygenase: folB (CP970_19150).
8. 6-(Hydroxymethyl)-7,8-dihydropterin <=> 6-Hydroxymethyl-7,8-dihydropterin diphosphate. ATP + 6-(Hydroxymethyl)-7,8-dihydropterin <=> AMP + 6-Hydroxymethyl-7,8-dihydropterin diphosphate (R03503, EC 2.7.6.3). Catalysed by 2-amino-4-hydroxy-6-hydroxymethyldihydropteridine diphosphokinase: folK (CP970_19155).
9. From the product of step 7: 6-(Hydroxymethyl)-7,8-dihydropterin <=> Dihydropteroate. 6-(Hydroxymethyl)-7,8-dihydropterin + 4-Aminobenzoate <=> Dihydropteroate + H2O (R03066, EC 2.5.1.15). Catalysed by dihydropteroate synthase: folP (CP970_14925), folP (CP970_19140).
10. From the product of step 8: 6-Hydroxymethyl-7,8-dihydropterin diphosphate <=> Dihydropteroate. 6-Hydroxymethyl-7,8-dihydropterin diphosphate + 4-Aminobenzoate <=> Diphosphate + Dihydropteroate (R03067, EC 2.5.1.15). Catalysed by dihydropteroate synthase: folP.
11. Dihydropteroate <=> Dihydrofolate. ATP + Dihydropteroate + L-Glutamate <=> ADP + Orthophosphate + Dihydrofolate (R02237, EC 6.3.2.12, 6.3.2.17). Catalysed by dihydrofolate synthase / folylpolyglutamate synthase: CP970_28945.
12. Dihydrofolate <=> Tetrahydrofolate. Reaction R00936 or R00939. No gene is listed for this step.

Reaction sequence 54:
1. L-Glutamate <=> L-Glutamyl-tRNA(Glu). tRNA(Glu) + L-Glutamate + ATP <=> L-Glutamyl-tRNA(Glu) + Diphosphate + AMP (R05578, EC 6.1.1.17). Catalysed by glutamyl-tRNA synthetase: CP970_12460.

This pathway is Metabolic pathways - Streptomyces kanamyceticus.
KEGG pathway ska01100
